One subsystem of Automatically generated from KEGG database (eljungqvist/eciGEL), a genome-scale metabolic model of an organism or community that the file does not name: 3 reactions and 3 genes.

reaction | equation | compartment | EC | gene rule | PMID
Chorismate pyruvate-lyase (amino-accepting) | L-Glutamine + Chorismate + 0.517601 prot_AKU25562.1 → Pyruvate + L-Glutamate + H+ + Anthranilate | cytosol | 4.1.3.27 | IB49_02790 | -
Chorismate pyruvate-lyase (amino-accepting) | L-Glutamine + Chorismate + 1.31075 prot_AKU26813.1 → Pyruvate + L-Glutamate + H+ + Anthranilate | cytosol | 4.1.3.27 | IB49_10550 | -
Chorismate pyruvate-lyase (amino-accepting) | L-Glutamine + Chorismate + 0.426746 prot_AKU26814.1 → Pyruvate + L-Glutamate + H+ + Anthranilate | cytosol | 4.1.3.27 | IB49_10555 | -

Genes: IB49_02790, IB49_10550, IB49_10555

Subsystem: Phenylalanine, tyrosine and tryptophan biosynthesis, Phenazine biosynthesis